One subsystem of KBase model GCF_000317855.1, a genome-scale metabolic model of Streptococcus dysgalactiae subsp. equisimilis AC-2713: 9 reactions and 19 genes.
The model file names no subsystems; reactions are grouped by the subsystem or pathway that their identifiers have in BiGG, VMH, KEGG or MetaCyc, so a group may be only a fragment of its pathway.

- Phosphate + Oxaloacetate + H+ <=> H2O + CO2 + Phosphoenolpyruvate in the cytosol. phosphate:oxaloacetate carboxy-lyase (adding phosphate;phosphoenolpyruvate-forming) (EC 4.1.1.31), encoded by SDSE_RS13685.
- ATP + Phosphate + Pyruvate <=> PPi + AMP + Phosphoenolpyruvate + 2 H+ in the cytosol. ATP:pyruvate,phosphate phosphotransferase (EC 2.7.9.1), encoded by SDSE_RS19560.
- Oxaloacetate + H+ => CO2 + Pyruvate in the cytosol. oxaloacetate carboxy-lyase (pyruvate-forming) (EC 1.1.1.38, 1.1.1.40, 4.1.1.112), encoded by (SDSE_RS15355 and SDSE_RS15440) or (SDSE_RS15430 and SDSE_RS15395) or (SDSE_RS15390 and SDSE_RS15425).
- O2 + Phosphate + Pyruvate + H+ => CO2 + H2O2 + Acetylphosphate in the cytosol. Pyruvate:oxygen 2-oxidoreductase (phosphorylating) (EC 1.2.3.3), encoded by SDSE_RS16100 and SDSE_RS16110 and SDSE_RS16115.
- 2 Cytochrome c3+ + L-Lactate <=> Pyruvate + 2 H+ + 2 Cytochrome c2+ in the cytosol. (S)-Lactate:ferricytochrome-c 2-oxidoreductase (EC 1.1.2.3), encoded by SDSE_RS15080.
- Acetyl-CoA + Formate <=> CoA + Pyruvate in the cytosol. Acetyl-CoA:formate C-acetyltransferase (EC 2.3.1.54), encoded by (SDSE_RS19855 and SDSE_RS11500) or (SDSE_RS11470 and SDSE_RS12740).
- NADP + L-Malate => NADPH + CO2 + Pyruvate in the cytosol. (S)-Malate:NADP+ oxidoreductase(oxaloacetate-decarboxylating) (EC 1.1.1.40), encoded by SDSE_RS14890.
- H2O + (R)-S-Lactoylglutathione => GSH + H+ + D-Lactate in the cytosol. (R)-S-Lactoylglutathione hydrolase (EC 3.1.2.6), encoded by SDSE_RS13910.
- (R)-S-Lactoylglutathione <=> GSH + 2-Oxopropanal in the cytosol. (R)-S-Lactoylglutathione methylglyoxal-lyase (isomerizing) (EC 4.4.1.5), encoded by SDSE_RS13285.

Subsystem: Pyruvate metabolism